Butanoate metabolism in an organism or community that the file does not name
Subsystem of SsalmonicidaATCC50377 (maureencarey/paradigm), a genome-scale metabolic model of an organism or community that the file does not name. It holds 3 reactions and 3 genes.
The model file names no subsystems; reactions are grouped by the subsystem or pathway that their identifiers have in BiGG, VMH, KEGG or MetaCyc, so a group may be only a fragment of its pathway.

1. Alcohol dehydrogenase (butanol) NADP depnedent, EC 1.1.1.-
   Butanol + NADP+ -> Butanal + H+ + NADPH  (cytosol)
   Genes: SS50377_14312-t26_1-p1

2. Butyryl-coA reductase (NADH), EC 1.2.1.57, 1.2.1.87, 1.2.1.10
   Butanoyl-CoA + H+ + NADH -> Butanal + CoA + NAD+  (cytosol)
   Genes: SS50377_15735-t26_1-p1 or SS50377_16326-t26_1-p1

3. HCO3 equilibration reaction, EC 4.2.1.1
   CO2 + H2O -> H+ + Bicarbonate  (cytosol)

Genes: SS50377_14312-t26_1-p1, SS50377_15735-t26_1-p1, SS50377_16326-t26_1-p1